One subsystem of 1262837.0 (lanl/friendlyNets), a genome-scale metabolic model of Clostridium sp. CAG:762: 20 reactions and 7 genes.
The model file names no subsystems; reactions are grouped by the subsystem or pathway that their identifiers have in BiGG, VMH, KEGG or MetaCyc, so a group may be only a fragment of its pathway.

1. inosine:phosphate alpha-D-ribosyltransferase, EC 2.4.2.1, 2.4.2.15
   Phosphate + Inosine <=> HYXN + Ribose 1-phosphate  (cytosol)
   Genes: CCZ56785.1

2. Deoxyinosine:orthophosphate ribosyltransferase, EC 2.4.2.1, 2.4.2.4
   Deoxyinosine + Phosphate <=> HYXN + deoxyribose-1-phosphate  (cytosol)
   Genes: CCZ56785.1

3. Deoxyadenosine:orthophosphate ribosyltransferase, EC 2.4.2.1
   Deoxyadenosine + Phosphate <=> Adenine + deoxyribose-1-phosphate  (cytosol)
   Genes: CCZ56785.1

4. Adenosine:phosphate alpha-D-ribosyltransferase, EC 2.4.2.1
   Adenosine + Phosphate <=> Adenine + Ribose 1-phosphate  (cytosol)
   Genes: CCZ56785.1

5. AMP phosphoribohydrolase, EC 3.2.2.4
   ribose-5-phosphate + Adenine => H2O + AMP  (cytosol)

6. guanosine:phosphate alpha-D-ribosyltransferase, EC 2.4.2.1, 2.4.2.15
   Guanosine + Phosphate <=> Guanine + Ribose 1-phosphate  (cytosol)
   Genes: CCZ56785.1

7. Deoxyguanosine:orthophosphate ribosyltransferase, EC 2.4.2.1, 2.4.2.4
   Deoxyguanosine + Phosphate <=> Guanine + deoxyribose-1-phosphate  (cytosol)
   Genes: CCZ56785.1

8. Xanthosine:orthophosphate ribosyltransferase, EC 2.4.2.-, 2.4.2.1
   Xanthosine + Phosphate <=> XAN + Ribose 1-phosphate  (cytosol)
   Genes: CCZ56785.1

9. guanosine-3',5'-bis(diphosphate) 3'-diphosphohydrolase, EC 3.1.7.2
   Guanosine 3',5'-bis(diphosphate) + H2O => GDP + PPi  (cytosol)
   Genes: CCZ56691.1

10. ATP:AMP phosphotransferase, EC 2.7.4.3
   ATP + AMP + H+ <=> 2 ADP  (cytosol)
   Genes: CCZ56816.1

11. 2'-Deoxyguanosine 5'-triphosphate:oxydized-thioredoxin 2'-oxidoreductase, EC 1.17.4.2
   GTP + trdrd => dGTP + H2O + trdox  (cytosol)
   Genes: CCZ57349.1

12. ATP:GTP 3'-diphosphotransferase, EC 2.7.6.5
   ATP + GTP => Guanosine 5'-triphosphate,3'-diphosphate + AMP + 2 H+  (cytosol)
   Genes: CCZ56691.1

13. ATP:dAMP phosphotransferase, EC 2.7.4.11, 2.7.4.3
   dAMP + ATP + H+ <=> ADP + dADP  (cytosol)
   Genes: CCZ56816.1

14. GTP phosphohydrolase (vesicle-releasing), EC 3.6.1.15, 3.6.1.5, 3.6.5.1
   H2O + GTP => Phosphate + GDP + H+  (cytosol)
   Genes: CCZ56656.1

15. 2'-Deoxyguanosine 5'-diphosphate:oxidized-thioredoxin 2'-oxidoreductase, EC 1.17.4.1
   GDP + trdrd => H2O + dGDP + trdox  (cytosol)
   Genes: CCZ56772.1

16. ATP:carbamate phosphotransferase, EC 2.7.2.2
   ATP + CO2 + NH3 <=> Carbamoylphosphate + ADP + 2 H+  (cytosol)
   Genes: CCZ57282.1

17. 2'-Deoxyadenosine 5'-triphosphate:oxydized-thioredoxin 2'-oxidoreductase, EC 1.17.4.2
   ATP + trdrd => H2O + dATP + trdox  (cytosol)
   Genes: CCZ57349.1

18. rxn04457
   5-Hydroxy-2-oxo-4-ureido-2,5-dihydro-1H-imidazole-5-carboxylate => (R)-Allantoin + CO2  (cytosol)

19. 2'-Deoxyadenosine 5'-monophosphate phosphohydrolase, EC 3.1.3.5
   H2O + dAMP => Phosphate + Deoxyadenosine  (cytosol)

20. ATP:GMP phosphotransferase, EC 2.7.4.8
   ATP + H+ + GMP => ADP + GDP  (cytosol)

Subsystem: Purine metabolism